AGORA2 Escherichia coli 2729250: Transport, periplasmatic (part 1 of 6)
Organism: Escherichia coli 2729250
1157 reactions.

- 1,5-Diaminopentane [extracellular space] <=> 1,5-Diaminopentane [periplasm]. 1,5-Diaminopentane diffusion extracellular to periplasm, no gene assigned.
- 1,5-Diaminopentane [cytosol] + H+ [periplasm] + L-lysine [periplasm] <=> 1,5-Diaminopentane [periplasm] + H+ [cytosol] + L-lysine [cytosol]. Lysine/Cadaverine antiporter, periplasmatic, no gene assigned.
- H+ [periplasm] + L-lysine [periplasm] <=> H+ [cytosol] + L-lysine [cytosol]. L-lysine reversible transport via proton symport, periplasmatic, no gene assigned.
- H+ [periplasm] + L-lysine [cytosol] => H+ [cytosol] + L-lysine [periplasm]. L-lysine transport out via proton antiport (cytoplasm to extracellular), periplasmatic, no gene assigned.
- L-lysine [extracellular space] <=> L-lysine [periplasm]. L-lysine diffusion extracellular to periplasm, no gene assigned.
- 1,5-Diaminopentane [cytosol] => 1,5-Diaminopentane [periplasm]. 1,5-Diaminopentane (cadaverine) export, periplasmatic, no gene assigned.
- 1-hydroxy S-ibuprofen-glucuronide [extracellular space] <=> 1-hydroxy S-ibuprofen-glucuronide [periplasm]. 1-hydroxy S-ibuprofen-glucuronide diffusion extracellular to periplasm, no gene assigned.
- 1-hydroxy S-ibuprofen-glucuronide [periplasm] + H+ [periplasm] => 1-hydroxy S-ibuprofen-glucuronide [cytosol] + H+ [cytosol]. Glucuronate transport in via proton symport (in),1-hydroxy S-ibuprofen-glucuronide, periplasmatic, no gene assigned.
- 1-hydroxy S-ibuprofen [cytosol] => 1-hydroxy S-ibuprofen [periplasm]. beta-glucuronidase reaction product export,1-hydroxy S-ibuprofen, periplasmatic, no gene assigned.
- 1-hydroxy S-ibuprofen [extracellular space] <=> 1-hydroxy S-ibuprofen [periplasm]. 1-hydroxy S-ibuprofen diffusion extracellular to periplasm, no gene assigned.
- 1-OH-midazolam-glucuronide [extracellular space] <=> 1-OH-midazolam-glucuronide [periplasm]. 1-OH-midazolam-glucuronide diffusion extracellular to periplasm, no gene assigned.
- 1-OH-midazolam-glucuronide [periplasm] + H+ [periplasm] => 1-OH-midazolam-glucuronide [cytosol] + H+ [cytosol]. Glucuronate transport in via proton symport 1-OH-midazolam-glucuronide, periplasmatic, no gene assigned.
- 1-OH-midazolam [cytosol] => 1-OH-midazolam [periplasm]. beta-glucuronidase reaction product export 1-OH-midazolam, periplasmatic, no gene assigned.
- 1-OH-midazolam [extracellular space] <=> 1-OH-midazolam [periplasm]. 1-OH-midazolam diffusion extracellular to periplasm, no gene assigned.
- 2-Dehydro-3-deoxy-D-gluconate [extracellular space] <=> 2-Dehydro-3-deoxy-D-gluconate [periplasm]. 2-Dehydro-3-deoxy-D-gluconate diffusion extracellular to periplasm, no gene assigned.
- 2-Dehydro-3-deoxy-D-gluconate [periplasm] + H+ [periplasm] <=> 2-Dehydro-3-deoxy-D-gluconate [cytosol] + H+ [cytosol]. 2-dehydro-3-deoxy-D-gluconate transport via proton symport, reversible, periplasmatic, no gene assigned.
- 2-Demethylmenaquinone 8 [extracellular space] <=> 2-Demethylmenaquinone 8 [periplasm]. 2-Demethylmenaquinone 8 diffusion extracellular to periplasm, no gene assigned.
- 2-Demethylmenaquinone 8 [periplasm] + ATP [cytosol] + H2O [cytosol] => 2-Demethylmenaquinone 8 [cytosol] + ADP [cytosol] + H+ [cytosol] + phosphate [cytosol]. 2-Demethylmenaquinone 8 uptake via ABC transporter, periplasmatic, no gene assigned.
- 2-hydroxy-atorvastatin-acyl-glucuronide [extracellular space] <=> 2-hydroxy-atorvastatin-acyl-glucuronide [periplasm]. 2-hydroxy-atorvastatin-acyl-glucuronide diffusion extracellular to periplasm, no gene assigned.
- 2-hydroxy-atorvastatin-acyl-glucuronide [periplasm] + H+ [periplasm] => 2-hydroxy-atorvastatin-acyl-glucuronide [cytosol] + H+ [cytosol]. Glucuronate transport in via proton symport 2-hydroxy-atorvastatin-acyl-glucuronide, periplasmatic, no gene assigned.
- 2-hydroxy-atorvastatin-acid / ortho-hydroxy-atorvastatin acid [cytosol] => 2-hydroxy-atorvastatin-acid / ortho-hydroxy-atorvastatin acid [periplasm]. beta-glucuronidase reaction product export 2-hydroxy-atorvastatin-acid / ortho-hydroxy-atorvastatin acid, periplasmatic, no gene assigned.
- 2-hydroxy-atorvastatin-acid / ortho-hydroxy-atorvastatin acid [extracellular space] <=> 2-hydroxy-atorvastatin-acid / ortho-hydroxy-atorvastatin acid [periplasm]. 2-hydroxy-atorvastatin-acid / ortho-hydroxy-atorvastatin acid diffusion extracellular to periplasm, no gene assigned.
- 2-hydroxy-atorvastatin-lactone-glucuronide [extracellular space] <=> 2-hydroxy-atorvastatin-lactone-glucuronide [periplasm]. 2-hydroxy-atorvastatin-lactone-glucuronide diffusion extracellular to periplasm, no gene assigned.
- 2-hydroxy-atorvastatin-lactone-glucuronide [periplasm] + H+ [periplasm] => 2-hydroxy-atorvastatin-lactone-glucuronide [cytosol] + H+ [cytosol]. Glucuronate transport in via proton symport 2-hydroxy-atorvastatin-lactone-glucuronide, periplasmatic, no gene assigned.
- 2-hydroxy-atorvastatin-lactone / ortho-hydroxy-atorvastatin lactone [cytosol] => 2-hydroxy-atorvastatin-lactone / ortho-hydroxy-atorvastatin lactone [periplasm]. beta-glucuronidase reaction product export 2-hydroxy-atorvastatin-lactone / ortho-hydroxy-atorvastatin lactone, periplasmatic, no gene assigned.
- 2-hydroxy-atorvastatin-lactone / ortho-hydroxy-atorvastatin lactone [extracellular space] <=> 2-hydroxy-atorvastatin-lactone / ortho-hydroxy-atorvastatin lactone [periplasm]. 2-hydroxy-atorvastatin-lactone / ortho-hydroxy-atorvastatin lactone diffusion extracellular to periplasm, no gene assigned.
- 2-hydroxy S-ibuprofen-glucuronide [extracellular space] <=> 2-hydroxy S-ibuprofen-glucuronide [periplasm]. 2-hydroxy S-ibuprofen-glucuronide diffusion extracellular to periplasm, no gene assigned.
- 2-hydroxy S-ibuprofen-glucuronide [periplasm] + H+ [periplasm] => 2-hydroxy S-ibuprofen-glucuronide [cytosol] + H+ [cytosol]. Glucuronate transport in via proton symport (in),2-hydroxy S-ibuprofen-glucuronide, periplasmatic, no gene assigned.
- 2-hydroxy-S-ibuprofen [cytosol] => 2-hydroxy-S-ibuprofen [periplasm]. beta-glucuronidase reaction product export,2-hydroxy-S-ibuprofen, periplasmatic, no gene assigned.
- 2-hydroxy-S-ibuprofen [extracellular space] <=> 2-hydroxy-S-ibuprofen [periplasm]. 2-hydroxy-S-ibuprofen diffusion extracellular to periplasm, no gene assigned.
- 2-Hydroxyphenylacetate [extracellular space] <=> 2-Hydroxyphenylacetate [periplasm]. 2-Hydroxyphenylacetate diffusion extracellular to periplasm, no gene assigned.
- 2-Hydroxyphenylacetate [periplasm] + H+ [periplasm] <=> 2-Hydroxyphenylacetate [cytosol] + H+ [cytosol]. 2-Hydroxyphenylacetate transport in via proton symport reversible, periplasmatic, no gene assigned.
- 2-Oxobutanoate [extracellular space] <=> 2-Oxobutanoate [periplasm]. 2-Oxobutanoate diffusion extracellular to periplasm, no gene assigned.
- 2-Oxobutanoate [periplasm] + H+ [periplasm] <=> 2-Oxobutanoate [cytosol] + H+ [cytosol]. 2-Oxobutanoate transport via proton symport, reversible, periplasmatic, no gene assigned.
- 2-Hydroxy Carbamazepine Glucuronide [extracellular space] <=> 2-Hydroxy Carbamazepine Glucuronide [periplasm]. 2-Hydroxy Carbamazepine Glucuronide diffusion extracellular to periplasm, no gene assigned.
- 2-Hydroxy Carbamazepine Glucuronide [periplasm] + H+ [periplasm] => 2-Hydroxy Carbamazepine Glucuronide [cytosol] + H+ [cytosol]. Glucuronate transport in via proton symport 2-Hydroxy Carbamazepine Glucuronide, periplasmatic, no gene assigned.
- 2-Hydroxycarbamazepine [cytosol] => 2-Hydroxycarbamazepine [periplasm]. beta-glucuronidase reaction product export 2-Hydroxycarbamazepine, periplasmatic, no gene assigned.
- 2-Hydroxycarbamazepine [extracellular space] <=> 2-Hydroxycarbamazepine [periplasm]. 2-Hydroxycarbamazepine diffusion extracellular to periplasm, no gene assigned.
- 2-Hydroxymetronidazole Glucuronide [extracellular space] <=> 2-Hydroxymetronidazole Glucuronide [periplasm]. 2-Hydroxymetronidazole Glucuronide diffusion extracellular to periplasm, no gene assigned.
- 2-Hydroxymetronidazole Glucuronide [periplasm] + H+ [periplasm] => 2-Hydroxymetronidazole Glucuronide [cytosol] + H+ [cytosol]. Glucuronate transport in via proton symport 2-Hydroxymetronidazole Glucuronide, periplasmatic, no gene assigned.
- 2-Hydroxymetronidazole [cytosol] => 2-Hydroxymetronidazole [periplasm]. beta-glucuronidase reaction product export 2-Hydroxymetronidazole, periplasmatic, no gene assigned.
- 2-Hydroxymetronidazole [extracellular space] <=> 2-Hydroxymetronidazole [periplasm]. 2-Hydroxymetronidazole diffusion extracellular to periplasm, no gene assigned.
- (3,4-dihydroxyphenyl)acetate [extracellular space] <=> (3,4-dihydroxyphenyl)acetate [periplasm]. (3,4-dihydroxyphenyl)acetate diffusion extracellular to periplasm, no gene assigned.
- (3,4-dihydroxyphenyl)acetate [periplasm] + H+ [periplasm] <=> (3,4-dihydroxyphenyl)acetate [cytosol] + H+ [cytosol]. (3,4-dihydroxyphenyl)acetate transport in via proton symport reversible, periplasmatic, no gene assigned.
- L-dopa [extracellular space] <=> L-dopa [periplasm]. L-dopa diffusion extracellular to periplasm, no gene assigned.
- L-dopa [periplasm] + Dopamine [cytosol] <=> L-dopa [cytosol] + Dopamine [periplasm]. L-Dopa/Dopamine antiport, periplasmatic, no gene assigned.
- Dopamine [extracellular space] <=> Dopamine [periplasm]. Dopamine diffusion extracellular to periplasm, no gene assigned.
- 3-hydroxy S-ibuprofen-glucuronide [extracellular space] <=> 3-hydroxy S-ibuprofen-glucuronide [periplasm]. 3-hydroxy S-ibuprofen-glucuronide diffusion extracellular to periplasm, no gene assigned.
- 3-hydroxy S-ibuprofen-glucuronide [periplasm] + H+ [periplasm] => 3-hydroxy S-ibuprofen-glucuronide [cytosol] + H+ [cytosol]. Glucuronate transport in via proton symport (in),3-hydroxy S-ibuprofen-glucuronide, periplasmatic, no gene assigned.
- 3-hydroxy S-ibuprofen [cytosol] => 3-hydroxy S-ibuprofen [periplasm]. beta-glucuronidase reaction product export,3-hydroxy S-ibuprofen, periplasmatic, no gene assigned.
- 3-hydroxy S-ibuprofen [extracellular space] <=> 3-hydroxy S-ibuprofen [periplasm]. 3-hydroxy S-ibuprofen diffusion extracellular to periplasm, no gene assigned.
- 3-Hydroxyphenylacetate [extracellular space] <=> 3-Hydroxyphenylacetate [periplasm]. 3-Hydroxyphenylacetate diffusion extracellular to periplasm, no gene assigned.
- 3-Hydroxyphenylacetate [periplasm] + H+ [periplasm] <=> 3-Hydroxyphenylacetate [cytosol] + H+ [cytosol]. 3-Hydroxyphenylacetate transport in via proton symport reversible, periplasmatic, no gene assigned.
- 3-methoxy-acetaminophen [cytosol] => 3-methoxy-acetaminophen [periplasm]. beta-glucuronidase reaction product export 3-methoxy-acetaminophen, periplasmatic, no gene assigned.
- 3-methoxy-acetaminophen [extracellular space] <=> 3-methoxy-acetaminophen [periplasm]. 3-methoxy-acetaminophen diffusion extracellular to periplasm, no gene assigned.
- 3-Hydroxy Carbamazepine Glucuronide [extracellular space] <=> 3-Hydroxy Carbamazepine Glucuronide [periplasm]. 3-Hydroxy Carbamazepine Glucuronide diffusion extracellular to periplasm, no gene assigned.
- 3-Hydroxy Carbamazepine Glucuronide [periplasm] + H+ [periplasm] => 3-Hydroxy Carbamazepine Glucuronide [cytosol] + H+ [cytosol]. Glucuronate transport in via proton symport 3-Hydroxy Carbamazepine Glucuronide, periplasmatic, no gene assigned.
- 3-Hydroxycarbamazepine [cytosol] => 3-Hydroxycarbamazepine [periplasm]. beta-glucuronidase reaction product export 3-Hydroxycarbamazepine, periplasmatic, no gene assigned.
- 3-Hydroxycarbamazepine [extracellular space] <=> 3-Hydroxycarbamazepine [periplasm]. 3-Hydroxycarbamazepine diffusion extracellular to periplasm, no gene assigned.
- 3-Hydroxydesloratadine Glucuronide [extracellular space] <=> 3-Hydroxydesloratadine Glucuronide [periplasm]. 3-Hydroxydesloratadine Glucuronide diffusion extracellular to periplasm, no gene assigned.
- 3-Hydroxydesloratadine Glucuronide [periplasm] + H+ [periplasm] => 3-Hydroxydesloratadine Glucuronide [cytosol] + H+ [cytosol]. Glucuronate transport in via proton symport 3-Hydroxydesloratadine Glucuronide, periplasmatic, no gene assigned.
- 3-Hydroxydesloratadine [cytosol] => 3-Hydroxydesloratadine [periplasm]. beta-glucuronidase reaction product export 3-Hydroxydesloratadine, periplasmatic, no gene assigned.
- 3-Hydroxydesloratadine [extracellular space] <=> 3-Hydroxydesloratadine [periplasm]. 3-Hydroxydesloratadine diffusion extracellular to periplasm, no gene assigned.
- 3-Hydroxy N-Desethylamiodarone Glucuronide (3-Hydroxy_MDEA_Glc) (M15) [extracellular space] <=> 3-Hydroxy N-Desethylamiodarone Glucuronide (3-Hydroxy_MDEA_Glc) (M15) [periplasm]. 3-Hydroxy N-Desethylamiodarone Glucuronide (3-Hydroxy_MDEA_Glc) (M15) diffusion extracellular to periplasm, no gene assigned.
- 3-Hydroxy N-Desethylamiodarone Glucuronide (3-Hydroxy_MDEA_Glc) (M15) [periplasm] + H+ [periplasm] => 3-Hydroxy N-Desethylamiodarone Glucuronide (3-Hydroxy_MDEA_Glc) (M15) [cytosol] + H+ [cytosol]. Glucuronate transport in via proton symport 3-Hydroxy N-Desethylamiodarone Glucuronide (3-Hydroxy_MDEA_Glc) (M15), periplasmatic, no gene assigned.
- 3-Hydroxy N-Desethylamiodarone (3-Hydroxy_MDEA) (M8) [cytosol] => 3-Hydroxy N-Desethylamiodarone (3-Hydroxy_MDEA) (M8) [periplasm]. beta-glucuronidase reaction product export 3-Hydroxy N-Desethylamiodarone (3-Hydroxy_MDEA) (M8), periplasmatic, no gene assigned.
- 3-Hydroxy N-Desethylamiodarone (3-Hydroxy_MDEA) (M8) [extracellular space] <=> 3-Hydroxy N-Desethylamiodarone (3-Hydroxy_MDEA) (M8) [periplasm]. 3-Hydroxy N-Desethylamiodarone (3-Hydroxy_MDEA) (M8) diffusion extracellular to periplasm, no gene assigned.
- 3-Hydroxymorphinan O-Glucuronide [extracellular space] <=> 3-Hydroxymorphinan O-Glucuronide [periplasm]. 3-Hydroxymorphinan O-Glucuronide diffusion extracellular to periplasm, no gene assigned.
- 3-Hydroxymorphinan O-Glucuronide [periplasm] + H+ [periplasm] => 3-Hydroxymorphinan O-Glucuronide [cytosol] + H+ [cytosol]. Glucuronate transport in via proton symport 3-Hydroxymorphinan O-Glucuronide, periplasmatic, no gene assigned.
- 3-Hydroxymorphinan [cytosol] => 3-Hydroxymorphinan [periplasm]. beta-glucuronidase reaction product export 3-Hydroxymorphinan, periplasmatic, no gene assigned.
- 3-Hydroxymorphinan [extracellular space] <=> 3-Hydroxymorphinan [periplasm]. 3-Hydroxymorphinan diffusion extracellular to periplasm, no gene assigned.
- 4-Aminobutanoate [extracellular space] <=> 4-Aminobutanoate [periplasm]. 4-Aminobutanoate diffusion extracellular to periplasm, no gene assigned.
- 4-Aminobutanoate [periplasm] + H+ [periplasm] => 4-Aminobutanoate [cytosol] + H+ [cytosol]. 4-aminobutyrate reversible transport in via proton symport, irreversible, periplasmatic, no gene assigned.
- 4-Aminobutanoate [cytosol] + L-glutamate [periplasm] <=> 4-Aminobutanoate [periplasm] + L-glutamate [cytosol]. 4-aminobutyrate/glutamate antiport, periplasmatic, no gene assigned.
- 4-Aminobenzoate [extracellular space] <=> 4-Aminobenzoate [periplasm]. 4-Aminobenzoate diffusion extracellular to periplasm, no gene assigned.
- 4-Aminobenzoate [periplasm] + H+ [periplasm] => 4-Aminobenzoate [cytosol] + H+ [cytosol]. 4-aminobenzoic acid transport via proton symport, periplasmatic, no gene assigned.
- 4-Dehydroxytempol 1-O-Glucuronide [extracellular space] <=> 4-Dehydroxytempol 1-O-Glucuronide [periplasm]. 4-Dehydroxytempol 1-O-Glucuronide diffusion extracellular to periplasm, no gene assigned.
- 4-Dehydroxytempol 1-O-Glucuronide [periplasm] + H+ [periplasm] => 4-Dehydroxytempol 1-O-Glucuronide [cytosol] + H+ [cytosol]. Glucuronate transport in via proton symport 4-Dehydroxytempol 1-O-Glucuronide, periplasmatic, no gene assigned.
- 4-Dehydroxytempol [cytosol] => 4-Dehydroxytempol [periplasm]. beta-glucuronidase reaction product export 4-Dehydroxytempol, periplasmatic, no gene assigned.
- 4-Dehydroxytempol [extracellular space] <=> 4-Dehydroxytempol [periplasm]. 4-Dehydroxytempol diffusion extracellular to periplasm, no gene assigned.
- 4-OH-midazolam-glucuronide [extracellular space] <=> 4-OH-midazolam-glucuronide [periplasm]. 4-OH-midazolam-glucuronide diffusion extracellular to periplasm, no gene assigned.
- 4-OH-midazolam-glucuronide [periplasm] + H+ [periplasm] => 4-OH-midazolam-glucuronide [cytosol] + H+ [cytosol]. Glucuronate transport in via proton symport 4-OH-midazolam-glucuronide, periplasmatic, no gene assigned.
- (4-hydroxyphenyl)acetaldehyde [extracellular space] <=> (4-hydroxyphenyl)acetaldehyde [periplasm]. (4-hydroxyphenyl)acetaldehyde diffusion extracellular to periplasm, no gene assigned.
- (4-hydroxyphenyl)acetaldehyde [periplasm] + H+ [periplasm] <=> (4-hydroxyphenyl)acetaldehyde [cytosol] + H+ [cytosol]. (4-hydroxyphenyl)acetaldehyde transport in via proton symport reversible, periplasmatic, no gene assigned.
- 4-OH-midazolam [cytosol] => 4-OH-midazolam [periplasm]. beta-glucuronidase reaction product export 4-OH-midazolam, periplasmatic, no gene assigned.
- 4-OH-midazolam [extracellular space] <=> 4-OH-midazolam [periplasm]. 4-OH-midazolam diffusion extracellular to periplasm, no gene assigned.
- 4-Hydroxydiclofenac Glucuronide [extracellular space] <=> 4-Hydroxydiclofenac Glucuronide [periplasm]. 4-Hydroxydiclofenac Glucuronide diffusion extracellular to periplasm, no gene assigned.
- 4-Hydroxydiclofenac Glucuronide [periplasm] + H+ [periplasm] => 4-Hydroxydiclofenac Glucuronide [cytosol] + H+ [cytosol]. Glucuronate transport in via proton symport 4-Hydroxydiclofenac Glucuronide, periplasmatic, no gene assigned.
- 4-Hydroxydiclofenac [cytosol] => 4-Hydroxydiclofenac [periplasm]. beta-glucuronidase reaction product export 4-Hydroxydiclofenac, periplasmatic, no gene assigned.
- 4-Hydroxydiclofenac [extracellular space] <=> 4-Hydroxydiclofenac [periplasm]. 4-Hydroxydiclofenac diffusion extracellular to periplasm, no gene assigned.
- 4-Hydroxybenzyl Ketoprofen Glucuronide [extracellular space] <=> 4-Hydroxybenzyl Ketoprofen Glucuronide [periplasm]. 4-Hydroxybenzyl Ketoprofen Glucuronide diffusion extracellular to periplasm, no gene assigned.
- 4-Hydroxybenzyl Ketoprofen Glucuronide [periplasm] + H+ [periplasm] => 4-Hydroxybenzyl Ketoprofen Glucuronide [cytosol] + H+ [cytosol]. Glucuronate transport in via proton symport 4-Hydroxybenzyl Ketoprofen Glucuronide, periplasmatic, no gene assigned.
- 4-Hydroxybenzyl Ketoprofen [cytosol] => 4-Hydroxybenzyl Ketoprofen [periplasm]. beta-glucuronidase reaction product export 4-Hydroxybenzyl Ketoprofen, periplasmatic, no gene assigned.
- 4-Hydroxybenzyl Ketoprofen [extracellular space] <=> 4-Hydroxybenzyl Ketoprofen [periplasm]. 4-Hydroxybenzyl Ketoprofen diffusion extracellular to periplasm, no gene assigned.
- 4-Hydroxy Levamisole Glucuronide [extracellular space] <=> 4-Hydroxy Levamisole Glucuronide [periplasm]. 4-Hydroxy Levamisole Glucuronide diffusion extracellular to periplasm, no gene assigned.
- 4-Hydroxy Levamisole Glucuronide [periplasm] + H+ [periplasm] => 4-Hydroxy Levamisole Glucuronide [cytosol] + H+ [cytosol]. Glucuronate transport in via proton symport 4-Hydroxy Levamisole Glucuronide, periplasmatic, no gene assigned.
- 4-Hydroxy Levamisole (M1) [cytosol] => 4-Hydroxy Levamisole (M1) [periplasm]. beta-glucuronidase reaction product export 4-Hydroxy Levamisole (M1), periplasmatic, no gene assigned.
- 4-Hydroxy Levamisole (M1) [extracellular space] <=> 4-Hydroxy Levamisole (M1) [periplasm]. 4-Hydroxy Levamisole (M1) diffusion extracellular to periplasm, no gene assigned.
- 4-Hydroxymethamphetamine Glucuronide [extracellular space] <=> 4-Hydroxymethamphetamine Glucuronide [periplasm]. 4-Hydroxymethamphetamine Glucuronide diffusion extracellular to periplasm, no gene assigned.
- 4-Hydroxymethamphetamine Glucuronide [periplasm] + H+ [periplasm] => 4-Hydroxymethamphetamine Glucuronide [cytosol] + H+ [cytosol]. Glucuronate transport in via proton symport 4-Hydroxymethamphetamine Glucuronide, periplasmatic, no gene assigned.
- 4-Hydroxymethamphetamine [cytosol] => 4-Hydroxymethamphetamine [periplasm]. beta-glucuronidase reaction product export 4-Hydroxymethamphetamine, periplasmatic, no gene assigned.
- 4-Hydroxymethamphetamine [extracellular space] <=> 4-Hydroxymethamphetamine [periplasm]. 4-Hydroxymethamphetamine diffusion extracellular to periplasm, no gene assigned.
- 4-Hydroxypropranolol Glucuronide [extracellular space] <=> 4-Hydroxypropranolol Glucuronide [periplasm]. 4-Hydroxypropranolol Glucuronide diffusion extracellular to periplasm, no gene assigned.
- 4-Hydroxypropranolol Glucuronide [periplasm] + H+ [periplasm] => 4-Hydroxypropranolol Glucuronide [cytosol] + H+ [cytosol]. Glucuronate transport in via proton symport 4-Hydroxypropranolol Glucuronide, periplasmatic, no gene assigned.
- 4-Hydroxypropanolol [cytosol] => 4-Hydroxypropanolol [periplasm]. beta-glucuronidase reaction product export 4-Hydroxypropanolol, periplasmatic, no gene assigned.
- 4-Hydroxypropanolol [extracellular space] <=> 4-Hydroxypropanolol [periplasm]. 4-Hydroxypropanolol diffusion extracellular to periplasm, no gene assigned.
- 4-Hydroxy Triazolam Glucuronide [extracellular space] <=> 4-Hydroxy Triazolam Glucuronide [periplasm]. 4-Hydroxy Triazolam Glucuronide diffusion extracellular to periplasm, no gene assigned.
- 4-Hydroxy Triazolam Glucuronide [periplasm] + H+ [periplasm] => 4-Hydroxy Triazolam Glucuronide [cytosol] + H+ [cytosol]. Glucuronate transport in via proton symport 4-Hydroxy Triazolam Glucuronide, periplasmatic, no gene assigned.
- 4-Hydroxytriazolam [cytosol] => 4-Hydroxytriazolam [periplasm]. beta-glucuronidase reaction product export 4-Hydroxytriazolam, periplasmatic, no gene assigned.
- 4-Hydroxytriazolam [extracellular space] <=> 4-Hydroxytriazolam [periplasm]. 4-Hydroxytriazolam diffusion extracellular to periplasm, no gene assigned.
- 4-Hydroxyvoriconazole Glucuronide [extracellular space] <=> 4-Hydroxyvoriconazole Glucuronide [periplasm]. 4-Hydroxyvoriconazole Glucuronide diffusion extracellular to periplasm, no gene assigned.
- 4-Hydroxyvoriconazole Glucuronide [periplasm] + H+ [periplasm] => 4-Hydroxyvoriconazole Glucuronide [cytosol] + H+ [cytosol]. Glucuronate transport in via proton symport 4-Hydroxyvoriconazole Glucuronide, periplasmatic, no gene assigned.
- 4-Hydroxyvoriconazole [cytosol] => 4-Hydroxyvoriconazole [periplasm]. beta-glucuronidase reaction product export 4-Hydroxyvoriconazole, periplasmatic, no gene assigned.
- 4-Hydroxyvoriconazole [extracellular space] <=> 4-Hydroxyvoriconazole [periplasm]. 4-Hydroxyvoriconazole diffusion extracellular to periplasm, no gene assigned.
- 5-Aminosalicylic Acid (Mesalamine) [extracellular space] <=> 5-Aminosalicylic Acid (Mesalamine) [periplasm]. 5-aminosalicylic acid (Mesalamine) diffusion extracellular to periplasm, no gene assigned.
- 5-Aminosalicylic Acid (Mesalamine) [periplasm] <=> 5-Aminosalicylic Acid (Mesalamine) [cytosol]. 5-aminosalicylic acid permease, periplasmatic, no gene assigned.
- 5-Fluorouracil [extracellular space] <=> 5-Fluorouracil [periplasm]. 5-Fluorouracil diffusion extracellular to periplasm, no gene assigned.
- 5-Fluorouracil [periplasm] <=> 5-Fluorouracil [cytosol]. 5-Fluorouracil transport via Faciliated Diffusion, periplasmatic, no gene assigned.
- 5-Methyltetrahydrofolate [extracellular space] <=> 5-Methyltetrahydrofolate [periplasm]. 5-Methyltetrahydrofolate diffusion extracellular to periplasm, no gene assigned.
- 5-hydroxy-fluvastatin-glucuronide [extracellular space] <=> 5-hydroxy-fluvastatin-glucuronide [periplasm]. 5-hydroxy-fluvastatin-glucuronide diffusion extracellular to periplasm, no gene assigned.
- 5-hydroxy-fluvastatin-glucuronide [periplasm] + H+ [periplasm] => 5-hydroxy-fluvastatin-glucuronide [cytosol] + H+ [cytosol]. Glucuronate transport in via proton symport 5-hydroxy-fluvastatin-glucuronide, periplasmatic, no gene assigned.
- 5-hydroxy-fluvastatin [cytosol] => 5-hydroxy-fluvastatin [periplasm]. beta-glucuronidase reaction product export 5-hydroxy-fluvastatin, periplasmatic, no gene assigned.
- 5-hydroxy-fluvastatin [extracellular space] <=> 5-hydroxy-fluvastatin [periplasm]. 5-hydroxy-fluvastatin diffusion extracellular to periplasm, no gene assigned.
- 5-Hydroxy-Sulfapyridine-O-Glucuronide [extracellular space] <=> 5-Hydroxy-Sulfapyridine-O-Glucuronide [periplasm]. 5-Hydroxy-Sulfapyridine-O-Glucuronide diffusion extracellular to periplasm, no gene assigned.
- 5-Hydroxy-Sulfapyridine-O-Glucuronide [periplasm] + H+ [periplasm] => 5-Hydroxy-Sulfapyridine-O-Glucuronide [cytosol] + H+ [cytosol]. Glucuronate transport in via proton symport 5-Hydroxy-Sulfapyridine-O-Glucuronide, periplasmatic, no gene assigned.
- 5-Hydroxy-Sulfapyridine [cytosol] => 5-Hydroxy-Sulfapyridine [periplasm]. beta-glucuronidase reaction product export 5-Hydroxy-Sulfapyridine, periplasmatic, no gene assigned.
- 5-Hydroxy-Sulfapyridine [extracellular space] <=> 5-Hydroxy-Sulfapyridine [periplasm]. 5-Hydroxy-Sulfapyridine diffusion extracellular to periplasm, no gene assigned.
- 6-beta-OH-gliclazide-glucuronide [extracellular space] <=> 6-beta-OH-gliclazide-glucuronide [periplasm]. 6-beta-OH-gliclazide-glucuronide diffusion extracellular to periplasm, no gene assigned.
- 6-beta-OH-gliclazide-glucuronide [periplasm] + H+ [periplasm] => 6-beta-OH-gliclazide-glucuronide [cytosol] + H+ [cytosol]. Glucuronate transport in via proton symport 6-beta-OH-gliclazide-glucuronide, periplasmatic, no gene assigned.
- 6-beta-OH-gliclazide [cytosol] => 6-beta-OH-gliclazide [periplasm]. beta-glucuronidase reaction product export 6-beta-OH-gliclazide, periplasmatic, no gene assigned.
- 6-beta-OH-gliclazide [extracellular space] <=> 6-beta-OH-gliclazide [periplasm]. 6-beta-OH-gliclazide diffusion extracellular to periplasm, no gene assigned.
- 6-hydroxy-fluvastatin-glucuronide [extracellular space] <=> 6-hydroxy-fluvastatin-glucuronide [periplasm]. 6-hydroxy-fluvastatin-glucuronide diffusion extracellular to periplasm, no gene assigned.
- 6-hydroxy-fluvastatin-glucuronide [periplasm] + H+ [periplasm] => 6-hydroxy-fluvastatin-glucuronide [cytosol] + H+ [cytosol]. Glucuronate transport in via proton symport 6-hydroxy-fluvastatin-glucuronide, periplasmatic, no gene assigned.
- 6-hydroxy-fluvastatin [cytosol] => 6-hydroxy-fluvastatin [periplasm]. beta-glucuronidase reaction product export 6-hydroxy-fluvastatin, periplasmatic, no gene assigned.
- 6-hydroxy-fluvastatin [extracellular space] <=> 6-hydroxy-fluvastatin [periplasm]. 6-hydroxy-fluvastatin diffusion extracellular to periplasm, no gene assigned.
- 7-Aminoclonazepam [extracellular space] <=> 7-Aminoclonazepam [periplasm]. 7-Aminoclonazepam diffusion extracellular to periplasm, no gene assigned.
- 7-beta-OH-gliclazide-glucuronide [extracellular space] <=> 7-beta-OH-gliclazide-glucuronide [periplasm]. 7-beta-OH-gliclazide-glucuronide diffusion extracellular to periplasm, no gene assigned.
- 7-beta-OH-gliclazide-glucuronide [periplasm] + H+ [periplasm] => 7-beta-OH-gliclazide-glucuronide [cytosol] + H+ [cytosol]. Glucuronate transport in via proton symport (in),7-beta-OH-gliclazide-glucuronide, periplasmatic, no gene assigned.
- 7-beta-OH-gliclazide [cytosol] => 7-beta-OH-gliclazide [periplasm]. beta-glucuronidase reaction product export,7-beta-OH-gliclazide, periplasmatic, no gene assigned.
- 7-beta-OH-gliclazide [extracellular space] <=> 7-beta-OH-gliclazide [periplasm]. 7-beta-OH-gliclazide diffusion extracellular to periplasm, no gene assigned.
- 7-Dehydrochenodeoxycholate [extracellular space] <=> 7-Dehydrochenodeoxycholate [periplasm]. 7-Dehydrochenodeoxycholate diffusion extracellular to periplasm, no gene assigned.
- 3alpha,12alpha-Dihydroxy-7-oxo-5beta-cholanate [extracellular space] <=> 3alpha,12alpha-Dihydroxy-7-oxo-5beta-cholanate [periplasm]. 3alpha,12alpha-Dihydroxy-7-oxo-5beta-cholanate diffusion extracellular to periplasm, no gene assigned.
- 3alpha,12alpha-Dihydroxy-7-oxo-5beta-cholanate [periplasm] + H+ [periplasm] <=> 3alpha,12alpha-Dihydroxy-7-oxo-5beta-cholanate [cytosol] + H+ [cytosol]. Bile acid transport, 7-Dehydrocholate, periplasmatic, no gene assigned.
- 7-hydroxy-Efavirenz Glucuronide [extracellular space] <=> 7-hydroxy-Efavirenz Glucuronide [periplasm]. 7-hydroxy-Efavirenz Glucuronide diffusion extracellular to periplasm, no gene assigned.
- 7-hydroxy-Efavirenz Glucuronide [periplasm] + H+ [periplasm] => 7-hydroxy-Efavirenz Glucuronide [cytosol] + H+ [cytosol]. Glucuronate transport in via proton symport 7-hydroxy-Efavirenz Glucuronide, periplasmatic, no gene assigned.
- 7-hydroxy-Efavirenz [cytosol] => 7-hydroxy-Efavirenz [periplasm]. beta-glucuronidase reaction product export 7-hydroxy-Efavirenz, periplasmatic, no gene assigned.
- 7-hydroxy-Efavirenz [extracellular space] <=> 7-hydroxy-Efavirenz [periplasm]. 7-hydroxy-Efavirenz diffusion extracellular to periplasm, no gene assigned.
- 8,14-Dihydroxyefavirenz Glucuronide [extracellular space] <=> 8,14-Dihydroxyefavirenz Glucuronide [periplasm]. 8,14-Dihydroxyefavirenz Glucuronide diffusion extracellular to periplasm, no gene assigned.
- 8,14-Dihydroxyefavirenz Glucuronide [periplasm] + H+ [periplasm] => 8,14-Dihydroxyefavirenz Glucuronide [cytosol] + H+ [cytosol]. Glucuronate transport in via proton symport 8 14-Dihydroxyefavirenz Glucuronide, periplasmatic, no gene assigned.
- 8,14-Dihydroxyefavirenz [cytosol] => 8,14-Dihydroxyefavirenz [periplasm]. beta-glucuronidase reaction product export 8 14-Dihydroxyefavirenz, periplasmatic, no gene assigned.
- 8,14-Dihydroxyefavirenz [extracellular space] <=> 8,14-Dihydroxyefavirenz [periplasm]. 8,14-Dihydroxyefavirenz diffusion extracellular to periplasm, no gene assigned.
- 8-hydroxy-Efavirenz Glucuronide [extracellular space] <=> 8-hydroxy-Efavirenz Glucuronide [periplasm]. 8-hydroxy-Efavirenz Glucuronide diffusion extracellular to periplasm, no gene assigned.
- 8-hydroxy-Efavirenz Glucuronide [periplasm] + H+ [periplasm] => 8-hydroxy-Efavirenz Glucuronide [cytosol] + H+ [cytosol]. Glucuronate transport in via proton symport 8-hydroxy-Efavirenz Glucuronide, periplasmatic, no gene assigned.
- 8-hydroxy-Efavirenz [cytosol] => 8-hydroxy-Efavirenz [periplasm]. beta-glucuronidase reaction product export 8-hydroxy-Efavirenz, periplasmatic, no gene assigned.
- 8-hydroxy-Efavirenz [extracellular space] <=> 8-hydroxy-Efavirenz [periplasm]. 8-hydroxy-Efavirenz diffusion extracellular to periplasm, no gene assigned.
- N-Acetyl-5-Aminosalicylic Acid [cytosol] <=> N-Acetyl-5-Aminosalicylic Acid [periplasm]. N-Acetyl-5-Aminosalicylic Acid permease, periplasmatic, no gene assigned.
- N-Acetyl-5-Aminosalicylic Acid [extracellular space] <=> N-Acetyl-5-Aminosalicylic Acid [periplasm]. N-Acetyl-5-Aminosalicylic Acid diffusion extracellular to periplasm, no gene assigned.
- Acetaldehyde [extracellular space] <=> Acetaldehyde [periplasm]. acetaldehyde diffusion extracellular to periplasm, no gene assigned.
- Acetaldehyde [periplasm] <=> Acetaldehyde [cytosol]. Acetaldehyde Reversible Transport, periplasmatic, no gene assigned.
- N-acetyl-D-glucosamine [extracellular space] <=> N-acetyl-D-glucosamine [periplasm]. N-acetyl-D-glucosamine diffusion extracellular to periplasm, no gene assigned.
- N-acetyl-D-glucosamine [periplasm] + Phosphoenolpyruvate [cytosol] => N-acetyl-D-glucosamine 6-phosphate(2-) [cytosol] + Pyruvate [cytosol]. N-Acetyl-D-glucosamine transport via PEP:Pyr PTS, periplasmatic, no gene assigned.
- N-Acetylisoniazid [cytosol] <=> N-Acetylisoniazid [periplasm]. N-Acetylisoniazid permease, periplasmatic, no gene assigned.
- N-Acetylisoniazid [extracellular space] <=> N-Acetylisoniazid [periplasm]. N-Acetylisoniazid diffusion extracellular to periplasm, no gene assigned.
- Acetaminophen glucuronide [extracellular space] <=> Acetaminophen glucuronide [periplasm]. Acetaminophen glucuronide diffusion extracellular to periplasm, no gene assigned.
- Acetaminophen glucuronide [periplasm] + H+ [periplasm] => Acetaminophen glucuronide [cytosol] + H+ [cytosol]. Glucuronate transport in via proton symport Acetaminophen glucuronide, periplasmatic, no gene assigned.
- Acetaminophen Glucuronide [extracellular space] <=> Acetaminophen Glucuronide [periplasm]. Acetaminophen Glucuronide diffusion extracellular to periplasm, no gene assigned.
- Acetaminophen Glucuronide [periplasm] + H+ [periplasm] => Acetaminophen Glucuronide [cytosol] + H+ [cytosol]. Glucuronate transport in via proton symport Acetaminophen Glucuronide, periplasmatic, no gene assigned.
- acetaminophen/ paracetamol [cytosol] => acetaminophen/ paracetamol [periplasm]. beta-glucuronidase reaction product export Acetaminophen, periplasmatic, no gene assigned.
- acetaminophen/ paracetamol [extracellular space] <=> acetaminophen/ paracetamol [periplasm]. acetaminophen/ paracetamol diffusion extracellular to periplasm, no gene assigned.
- Acetyl 4-Aminobenzoylglycine Glucuronide [extracellular space] <=> Acetyl 4-Aminobenzoylglycine Glucuronide [periplasm]. Acetyl 4-Aminobenzoylglycine Glucuronide diffusion extracellular to periplasm, no gene assigned.
- Acetyl 4-Aminobenzoylglycine Glucuronide [periplasm] + H+ [periplasm] => Acetyl 4-Aminobenzoylglycine Glucuronide [cytosol] + H+ [cytosol]. Glucuronate transport in via proton symport Acetyl 4-Aminobenzoylglycine Glucuronide, periplasmatic, no gene assigned.
- Acetyl 4-Aminobenzoylglycine [cytosol] => Acetyl 4-Aminobenzoylglycine [periplasm]. beta-glucuronidase reaction product export Acetyl 4-Aminobenzoylglycine, periplasmatic, no gene assigned.
- Acetyl 4-Aminobenzoylglycine [extracellular space] <=> Acetyl 4-Aminobenzoylglycine [periplasm]. Acetyl 4-Aminobenzoylglycine diffusion extracellular to periplasm, no gene assigned.
- Acetate [extracellular space] <=> Acetate [periplasm]. acetate diffusion extracellular to periplasm, no gene assigned.
- Acetate [periplasm] <=> Acetate [cytosol]. acetate transporter, periplasmatic, no gene assigned.
- Adenosine [extracellular space] <=> Adenosine [periplasm]. Adenosine diffusion extracellular to periplasm, no gene assigned.
- Adenosine [periplasm] + H+ [periplasm] <=> Adenosine [cytosol] + H+ [cytosol]. Adenosine Transport Cnt3, periplasmatic, no gene assigned.
- Adenosylcobalamin [extracellular space] <=> Adenosylcobalamin [periplasm]. Adenosylcobalamin diffusion extracellular to periplasm, no gene assigned.